O-glycan degradation in Lactobacillus paracasei subsp paracasei Lpp122
Subsystem of AGORA2 Lactobacillus paracasei subsp paracasei Lpp122, a genome-scale metabolic model of Lactobacillus paracasei subsp paracasei Lpp122, version 2.01. It holds 5 reactions and 5 genes.
Reactions are grouped by the subsystem they have in other AGORA2 strains.

reaction | equation | compartment | EC | gene rule | PMID
GD1BS: GD1b synthase | CMP-N-acetyl-beta-neuraminate(2-) + ganglioside GM1 <=> CMP + GD1b + H+ | cytoplasm | - | LPP122_RS12640 | -
GD2S: GD2 synthase | N-Acetyl-D-galactosaminyl-1,4-beta-N-acetylneuraminyl-2,3-alpha-D- galactosyl-1,4-beta-D-glucosylceramide + CMP-N-acetyl-beta-neuraminate(2-) <=> CMP + GD2 + H+ | cytoplasm | - | LPP122_RS12640 | -
GQ1S: GQ1 synthase | CMP-N-acetyl-beta-neuraminate(2-) + GT1a <=> CMP + GQ1 + H+ | cytoplasm | - | LPP122_RS12640 | -
GT1BS: GT1b synthase | CMP-N-acetyl-beta-neuraminate(2-) + N-acetylneuraminosyl-D-galactosyl-N-acetyl-D-galactosaminyl-(N-acetylneuraminosyl)-D-galactosyl-D-glucosylceramide dianion <=> CMP + GT1b + H+ | cytoplasm | - | LPP122_RS12640 | -
NEU23: Sialidase, Cytosol (Neu2) | GT1b + H2O => N-acetylneuraminate + GD1b | cytoplasm | - | LPP122_RS11290 or LPP122_RS08240 or WP_003593085.1 or LPP122_RS04795 | -

Genes: LPP122_RS12640, LPP122_RS11290, LPP122_RS08240, WP_003593085.1, LPP122_RS04795